Vitamin B6 metabolism in an organism or community that the file does not name
Subsystem of S11_minglc_871_04-11-2021 (andreas-wagner-uzh/community-assembly-2022), a genome-scale metabolic model of an organism or community that the file does not name. It holds 4 reactions.
The model file names no subsystems; reactions are grouped by the subsystem or pathway that their identifiers have in BiGG, VMH, KEGG or MetaCyc, so a group may be only a fragment of its pathway.

- H2O + O2 + pyam5p -> NH3 + Pyridoxal phosphate + H2O2 in the cytosol. Pyridoxamine-5'-phosphate:oxygen oxidoreductase (deaminating), no gene assigned.
- NAD + 4-(Phosphonooxy)-threonine -> NADH + H+ + 2-Amino-3-oxo-4-phosphonooxybutyrate in the cytosol. NAD-dependent threonine 4-phosphate dehydrogenase, no gene assigned.
- 2-Amino-3-oxo-4-phosphonooxybutyrate -> CO2 + 3-Amino-2-oxopropyl phosphate in the cytosol. rxn05116, no gene assigned.
- dxyl5p + 3-Amino-2-oxopropyl phosphate -> 2 H2O + Phosphate + pdx5p in the cytosol. pyridoxine 5'-phosphate synthase, no gene assigned.